One subsystem of AGORA2 Escherichia coli BCE002 MS12, a genome-scale metabolic model of Escherichia coli BCE002 MS12, version 2.01: 16 reactions and 22 genes.

1. ATP:2-deoxy-5-hydroxymethylcytidine-5-diphosphate phosphotransferase
   2-Deoxy-5-hydroxymethylcytidine-5-diphosphate + ATP <=> 2-Deoxy-5-hydroxymethylcytidine-5-triphosphate + ADP  (cytosol)
   Genes: WP_000963837.1

2. Cytosine Deaminase, EC 3.5.4.1
   cytosine + H2O + H+ => Ammonium + uracil  (cytosol)
   Genes: (ECBCE002MS12_RS20355 or WP_001299008.1) or WP_001701035.1

3. Pyrimidine-Nucleoside Phosphorylase (Uracil), EC 2.4.2.2, 2.4.2.3
   phosphate + Uridine <=> alpha-D-Ribose 1-phosphate + uracil  (cytosol)
   Genes: WP_000045177.1 or ECBCE002MS12_RS03075

4. dCTP aminohydrolase (dUMP-forming)
   dCTP + 2 H2O => dUMP + Ammonium + Diphosphate  (cytosol)
   Genes: ECBCE002MS12_RS11940 or WP_000553555.1

5. 5-Nucleotidase (dUMP), EC 3.1.3.5, 3.1.3.89
   dUMP + H2O => Deoxyuridine + phosphate  (cytosol)
   Genes: ECBCE002MS12_RS19715 or ECBCE002MS12_RS08590

6. Dihydropyrimidinase (5, 6-Dihydrouracil), EC 3.5.2.2
   5,6-dihydrouracil + H2O => N-carbamoyl-beta-alaninate + H+  (cytosol)
   Genes: ECBCE002MS12_RS22575 or ECBCE002MS12_RS18030 or ECBCE002MS12_RS0122995 or ECBCE002MS12_RS22715

7. Dihydropyrimidinase (Dihydrothymine), EC 3.5.2.2
   5,6-dihydrothymine + H2O => 3-Ureidoisobutyrate + H+  (cytosol)
   Genes: ECBCE002MS12_RS22575 or ECBCE002MS12_RS0122995 or ECBCE002MS12_RS22715 or ECBCE002MS12_RS18030

8. DUTP Diphosphatase, EC 3.6.1.-, 3.6.1.23, 3.6.1.9
   dUTP + H2O => dUMP + H+ + Diphosphate  (cytosol)
   Genes: (ECBCE002MS12_RS04030 or WP_000976070.1) or (WP_001307079.1 or WP_001305111.1 or ECBCE002MS12_RS06865)

9. 5-Methylcytosine aminohydrolase, EC 3.5.4.1
   5-Methylcytosine + H2O + H+ => Ammonium + Thymine  (cytosol)
   Genes: (ECBCE002MS12_RS20355 or WP_001299008.1) or WP_001701035.1

10. Thymidine Phosphorylase, EC 2.4.2.2, 2.4.2.4
   phosphate + Thymidine <=> 2-Deoxy-D-ribose 1-phosphate + Thymine  (cytosol)
   Genes: ECBCE002MS12_RS00130 or WP_000477808.1

11. 5-Nucleotidase (UMP), EC 3.1.3.5
   H2O + UMP => phosphate + Uridine  (cytosol)
   Genes: ECBCE002MS12_RS19715

12. 5-Nucleotidase (dCMP), EC 3.1.3.5, 3.1.3.89
   dCMP + H2O => Deoxycytidine + phosphate  (cytosol)
   Genes: ECBCE002MS12_RS19715

13. Deoxycytidine Deaminase, EC 3.5.4.5
   Deoxycytidine + H2O + H+ => Deoxyuridine + Ammonium  (cytosol)
   Genes: (WP_000553555.1 or ECBCE002MS12_RS11940) or ECBCE002MS12_RS19490

14. 5-Nucleotidase (CMP), EC 3.1.3.5, 3.1.3.91
   CMP + H2O => Cytidine + phosphate  (cytosol)
   Genes: ECBCE002MS12_RS19715

15. Cytidine Deaminase, EC 3.5.4.5
   Cytidine + H2O + H+ => Ammonium + Uridine  (cytosol)
   Genes: (WP_000553555.1 or ECBCE002MS12_RS11940) or ECBCE002MS12_RS19490

16. 5-Nucleotidase (dTMP), EC 3.1.3.35, 3.1.3.5, 3.1.3.89
   dTMP + H2O => phosphate + Thymidine  (cytosol)
   Genes: ECBCE002MS12_RS19715

Genes: WP_000963837.1, ECBCE002MS12_RS20355, WP_001299008.1, WP_001701035.1, WP_000553555.1, ECBCE002MS12_RS11940, ECBCE002MS12_RS19490, ECBCE002MS12_RS22575, ECBCE002MS12_RS18030, ECBCE002MS12_RS0122995, ECBCE002MS12_RS22715, ECBCE002MS12_RS04030, WP_000976070.1, WP_001307079.1, WP_001305111.1, ECBCE002MS12_RS06865, ECBCE002MS12_RS19715, ECBCE002MS12_RS08590, WP_000045177.1, ECBCE002MS12_RS03075, ECBCE002MS12_RS00130, WP_000477808.1

Subsystem: Pyrimidine catabolism